phospholipid biosynthesis (CL(17:0cycw7c/18:1(9Z)/17:0cycw7c/19:0cycv8c)) (PW001467)

Organism: Escherichia coli K-12 MG1655
Source: ECMDB

Reactions of these enzymes among the pathway's metabolites
1. Dihydroxyacetone phosphate + Hydrogen Ion + NADPH => NADP + Glycerol 3-phosphate; enzyme: Glycerol-3-phosphate dehydrogenase [NAD(P)+] (gpsA)
2. DG(19:1(9Z)/18:1(9Z)/0:0) + Hydrogen Ion + Cytidine triphosphate => Pyrophosphate + CDP-DG(19:1(9Z)/18:1(9Z)); enzyme: Phosphatidate cytidylyltransferase (cdsA)
3. CDP-DG(19:1(9Z)/18:1(9Z)) + Glycerol 3-phosphate => Hydrogen Ion + Cytidine monophosphate + PGP(18:1(9Z)/18:1(9Z)); enzyme: CDP-diacylglycerol--glycerol-3-phosphate 3-phosphatidyltransferase (pgsA)

Proteins
1-acyl-sn-glycerol-3-phosphate acyltransferase (plsC, b3018, P26647); Acyl carrier protein (acpP, b1094, P0A6A8); CDP-diacylglycerol--glycerol-3-phosphate 3-phosphatidyltransferase (pgsA, b1912, P0ABF8); CDP-diacylglycerol--serine O-phosphatidyltransferase (pssA, b2585, P23830); Cardiolipin synthase C (clsC, b1046, P75919); Glycerol-3-phosphate acyltransferase (plsB, b4041, P0A7A7); Glycerol-3-phosphate dehydrogenase [NAD(P)+] (gpsA, b3608, P0A6S7); Phosphatidate cytidylyltransferase (cdsA, b0175, P0ABG1)

Metabolites
CDP-DG(19:1(9Z)/18:1(9Z)); CL(17:0cycw7c/18:1(9Z)/17:0cycw7c/19:0cycv8c); Coenzyme A; Cytidine monophosphate; Cytidine triphosphate; DG(19:1(9Z)/18:1(9Z)/0:0); Dihydroxyacetone phosphate; Ethanolamine; Glycerol 3-phosphate; Hydrogen ion; L-Serine; LPA(18:1(9Z)/0:0); NADP; NADPH; Octadecenoyl-CoA (N-C18:1CoA); PE(17:0cycw7c/17:0cycw7c); PG(18:1(9Z)/19:iso); PGP(18:1(9Z)/18:1(9Z)); PS(19:iso/18:1(9Z)); Pyrophosphate; Stearoyl-CoA